Pathway: Fatty acid biosynthesis - Pseudomonas sp. KUIN-1
KEGG pathway psku00061
Organism: Pseudomonas sp. KUIN-1 (Prokaryotes > Bacteria > other Gammaproteobacteria > Pseudomonas)
Genes are placed on KEGG's reference pathway by orthology. The organism may not use every step.
Class: Metabolism > Lipid metabolism

Fatty acid biosynthesis, elongation (module M00083, complete in this genome)
1) Acetyl-[acyl-carrier protein] + Malonyl-[acyl-carrier protein] => Acetoacetyl-[acp]. Acetyl-[acyl-carrier protein] + Malonyl-[acyl-carrier protein] <=> Acetoacetyl-[acp] + CO2 + Acyl-carrier protein (R04355, EC 2.3.1.179, 2.3.1.41). Catalysed by 3-oxoacyl-[acyl-carrier-protein] synthase I: KUIN1_20030, KUIN1_04350; 3-oxoacyl-[acyl-carrier-protein] synthase II: KUIN1_04320, KUIN1_16320.
2) Acetoacetyl-[acp] <=> (3R)-3-Hydroxybutanoyl-[acyl-carrier protein]. (3R)-3-Hydroxybutanoyl-[acyl-carrier protein] + NADP+ <=> Acetoacetyl-[acp] + NADPH + H+ (R04533, EC 1.1.1.100). Catalysed by 3-oxoacyl-[acyl-carrier protein] reductase: fabG_4 (KUIN1_18810), KUIN1_35060, fabG_5 (KUIN1_40530), fabG_1 (KUIN1_04330), fabG_2 (KUIN1_06590), fabG_3 (KUIN1_16300).
3) (3R)-3-Hydroxybutanoyl-[acyl-carrier protein] <=> But-2-enoyl-[acyl-carrier protein]. (3R)-3-Hydroxybutanoyl-[acyl-carrier protein] <=> But-2-enoyl-[acyl-carrier protein] + H2O (R04428, EC 4.2.1.59). Catalysed by 3-hydroxyacyl-[acyl-carrier protein] dehydratase / trans-2-decenoyl-[acyl-carrier protein] isomerase: fabA (KUIN1_20040); 3-hydroxyacyl-[acyl-carrier-protein] dehydratase: fabZ (KUIN1_14370).
4) But-2-enoyl-[acyl-carrier protein] <=> Butyryl-[acp]. Butyryl-[acp] + NAD+ <=> But-2-enoyl-[acyl-carrier protein] + NADH + H+ (R04429, EC 1.3.1.9). Catalysed by enoyl-[acyl-carrier protein] reductase I: KUIN1_17400. Alternatively: Butyryl-[acp] + NADP+ <=> But-2-enoyl-[acyl-carrier protein] + NADPH + H+ (R04430, EC 1.3.1.10). Catalysed by enoyl-[acyl-carrier protein] reductase I: KUIN1_17400.
5) Butyryl-[acp] + Malonyl-[acyl-carrier protein] => 3-Oxohexanoyl-[acp]. Butyryl-[acp] + Malonyl-[acyl-carrier protein] <=> 3-Oxohexanoyl-[acp] + CO2 + Acyl-carrier protein (R04952, EC 2.3.1.179, 2.3.1.41). Catalysed by 3-oxoacyl-[acyl-carrier-protein] synthase I: KUIN1_20030, KUIN1_04350; 3-oxoacyl-[acyl-carrier-protein] synthase II: KUIN1_04320, KUIN1_16320.
6) 3-Oxohexanoyl-[acp] <=> (3R)-3-Hydroxyhexanoyl-[acyl-carrier protein]. (3R)-3-Hydroxyhexanoyl-[acyl-carrier protein] + NADP+ <=> 3-Oxohexanoyl-[acp] + NADPH + H+ (R04953, EC 1.1.1.100). Catalysed by 3-oxoacyl-[acyl-carrier protein] reductase: fabG_4, KUIN1_35060, fabG_5, fabG_1, fabG_2, fabG_3.
7) (3R)-3-Hydroxyhexanoyl-[acyl-carrier protein] <=> trans-Hex-2-enoyl-[acp]. (3R)-3-Hydroxyhexanoyl-[acyl-carrier protein] <=> trans-Hex-2-enoyl-[acp] + H2O (R04954, EC 4.2.1.59). Catalysed by 3-hydroxyacyl-[acyl-carrier protein] dehydratase / trans-2-decenoyl-[acyl-carrier protein] isomerase: fabA; 3-hydroxyacyl-[acyl-carrier-protein] dehydratase: fabZ.
8) trans-Hex-2-enoyl-[acp] <=> Hexanoyl-[acp]. Hexanoyl-[acp] + NAD+ <=> trans-Hex-2-enoyl-[acp] + NADH + H+ (R04955, EC 1.3.1.9). Catalysed by enoyl-[acyl-carrier protein] reductase I: KUIN1_17400. Alternatively: Hexanoyl-[acp] + NADP+ <=> trans-Hex-2-enoyl-[acp] + NADPH + H+ (R04956, EC 1.3.1.10). Catalysed by enoyl-[acyl-carrier protein] reductase I: KUIN1_17400.
9) Hexanoyl-[acp] + Malonyl-[acyl-carrier protein] => 3-Oxooctanoyl-[acp]. Hexanoyl-[acp] + Malonyl-[acyl-carrier protein] <=> 3-Oxooctanoyl-[acp] + CO2 + Acyl-carrier protein (R04957, EC 2.3.1.179, 2.3.1.41). Catalysed by 3-oxoacyl-[acyl-carrier-protein] synthase I: KUIN1_20030, KUIN1_04350; 3-oxoacyl-[acyl-carrier-protein] synthase II: KUIN1_04320, KUIN1_16320.
10) 3-Oxooctanoyl-[acp] <=> (3R)-3-Hydroxyoctanoyl-[acyl-carrier protein]. (3R)-3-Hydroxyoctanoyl-[acyl-carrier protein] + NADP+ <=> 3-Oxooctanoyl-[acp] + NADPH + H+ (R04536, EC 1.1.1.100). Catalysed by 3-oxoacyl-[acyl-carrier protein] reductase: fabG_4, KUIN1_35060, fabG_5, fabG_1, fabG_2, fabG_3.
11) (3R)-3-Hydroxyoctanoyl-[acyl-carrier protein] <=> trans-Oct-2-enoyl-[acp]. (3R)-3-Hydroxyoctanoyl-[acyl-carrier protein] <=> trans-Oct-2-enoyl-[acp] + H2O (R04537, EC 4.2.1.59). Catalysed by 3-hydroxyacyl-[acyl-carrier protein] dehydratase / trans-2-decenoyl-[acyl-carrier protein] isomerase: fabA; 3-hydroxyacyl-[acyl-carrier-protein] dehydratase: fabZ.
12) trans-Oct-2-enoyl-[acp] <=> Octanoyl-[acp]. Octanoyl-[acp] + NAD+ <=> trans-Oct-2-enoyl-[acp] + NADH + H+ (R04958, EC 1.3.1.9). Catalysed by enoyl-[acyl-carrier protein] reductase I: KUIN1_17400. Alternatively: Octanoyl-[acp] + NADP+ <=> trans-Oct-2-enoyl-[acp] + NADPH + H+ (R04959, EC 1.3.1.10). Catalysed by enoyl-[acyl-carrier protein] reductase I: KUIN1_17400.
13) Octanoyl-[acp] + Malonyl-[acyl-carrier protein] => 3-Oxodecanoyl-[acp]. Octanoyl-[acp] + Malonyl-[acyl-carrier protein] <=> 3-Oxodecanoyl-[acp] + CO2 + Acyl-carrier protein (R04960, EC 2.3.1.179, 2.3.1.41). Catalysed by 3-oxoacyl-[acyl-carrier-protein] synthase I: KUIN1_20030, KUIN1_04350; 3-oxoacyl-[acyl-carrier-protein] synthase II: KUIN1_04320, KUIN1_16320.
14) 3-Oxodecanoyl-[acp] <=> (3R)-3-Hydroxydecanoyl-[acyl-carrier protein]. (3R)-3-Hydroxydecanoyl-[acyl-carrier protein] + NADP+ <=> 3-Oxodecanoyl-[acp] + NADPH (R04534, EC 1.1.1.100). Catalysed by 3-oxoacyl-[acyl-carrier protein] reductase: fabG_4, KUIN1_35060, fabG_5, fabG_1, fabG_2, fabG_3.
15) (3R)-3-Hydroxydecanoyl-[acyl-carrier protein] <=> trans-Dec-2-enoyl-[acp]. (3R)-3-Hydroxydecanoyl-[acyl-carrier protein] <=> trans-Dec-2-enoyl-[acp] + H2O (R04535, EC 4.2.1.59). Catalysed by 3-hydroxyacyl-[acyl-carrier protein] dehydratase / trans-2-decenoyl-[acyl-carrier protein] isomerase: fabA; 3-hydroxyacyl-[acyl-carrier-protein] dehydratase: fabZ.
16) trans-Dec-2-enoyl-[acp] <=> Decanoyl-[acp]. Decanoyl-[acp] + NAD+ <=> trans-Dec-2-enoyl-[acp] + NADH + H+ (R04961, EC 1.3.1.9). Catalysed by enoyl-[acyl-carrier protein] reductase I: KUIN1_17400. Alternatively: Decanoyl-[acp] + NADP+ <=> trans-Dec-2-enoyl-[acp] + NADPH + H+ (R04962, EC 1.3.1.10). Catalysed by enoyl-[acyl-carrier protein] reductase I: KUIN1_17400.
17) Decanoyl-[acp] + Malonyl-[acyl-carrier protein] => 3-Oxododecanoyl-[acp]. Decanoyl-[acp] + Malonyl-[acyl-carrier protein] <=> 3-Oxododecanoyl-[acp] + CO2 + Acyl-carrier protein (R04963, EC 2.3.1.179, 2.3.1.41). Catalysed by 3-oxoacyl-[acyl-carrier-protein] synthase I: KUIN1_20030, KUIN1_04350; 3-oxoacyl-[acyl-carrier-protein] synthase II: KUIN1_04320, KUIN1_16320.
18) 3-Oxododecanoyl-[acp] <=> (3R)-3-Hydroxydodecanoyl-[acyl-carrier protein]. (3R)-3-Hydroxydodecanoyl-[acyl-carrier protein] + NADP+ <=> 3-Oxododecanoyl-[acp] + NADPH + H+ (R04964, EC 1.1.1.100). Catalysed by 3-oxoacyl-[acyl-carrier protein] reductase: fabG_4, KUIN1_35060, fabG_5, fabG_1, fabG_2, fabG_3.
19) (3R)-3-Hydroxydodecanoyl-[acyl-carrier protein] <=> trans-Dodec-2-enoyl-[acp]. (3R)-3-Hydroxydodecanoyl-[acyl-carrier protein] <=> trans-Dodec-2-enoyl-[acp] + H2O (R04965, EC 4.2.1.59). Catalysed by 3-hydroxyacyl-[acyl-carrier protein] dehydratase / trans-2-decenoyl-[acyl-carrier protein] isomerase: fabA; 3-hydroxyacyl-[acyl-carrier-protein] dehydratase: fabZ.
20) trans-Dodec-2-enoyl-[acp] <=> Dodecanoyl-[acyl-carrier protein]. Dodecanoyl-[acyl-carrier protein] + NAD+ <=> trans-Dodec-2-enoyl-[acp] + NADH + H+ (R04724, EC 1.3.1.9). Catalysed by enoyl-[acyl-carrier protein] reductase I: KUIN1_17400. Alternatively: Dodecanoyl-[acyl-carrier protein] + NADP+ <=> trans-Dodec-2-enoyl-[acp] + NADPH + H+ (R04725, EC 1.3.1.10). Catalysed by enoyl-[acyl-carrier protein] reductase I: KUIN1_17400.
21) Dodecanoyl-[acyl-carrier protein] + Malonyl-[acyl-carrier protein] => 3-Oxotetradecanoyl-[acp]. Dodecanoyl-[acyl-carrier protein] + Malonyl-[acyl-carrier protein] <=> 3-Oxotetradecanoyl-[acp] + CO2 + Acyl-carrier protein (R04726, EC 2.3.1.179, 2.3.1.41). Catalysed by 3-oxoacyl-[acyl-carrier-protein] synthase I: KUIN1_20030, KUIN1_04350; 3-oxoacyl-[acyl-carrier-protein] synthase II: KUIN1_04320, KUIN1_16320.
22) 3-Oxotetradecanoyl-[acp] <=> (3R)-3-Hydroxytetradecanoyl-[acyl-carrier protein]. (3R)-3-Hydroxytetradecanoyl-[acyl-carrier protein] + NADP+ <=> 3-Oxotetradecanoyl-[acp] + NADPH + H+ (R04566, EC 1.1.1.100). Catalysed by 3-oxoacyl-[acyl-carrier protein] reductase: fabG_4, KUIN1_35060, fabG_5, fabG_1, fabG_2, fabG_3.
23) (3R)-3-Hydroxytetradecanoyl-[acyl-carrier protein] <=> trans-Tetradec-2-enoyl-[acp]. (3R)-3-Hydroxytetradecanoyl-[acyl-carrier protein] <=> trans-Tetradec-2-enoyl-[acp] + H2O (R04568, EC 4.2.1.59). Catalysed by 3-hydroxyacyl-[acyl-carrier protein] dehydratase / trans-2-decenoyl-[acyl-carrier protein] isomerase: fabA; 3-hydroxyacyl-[acyl-carrier-protein] dehydratase: fabZ.
24) trans-Tetradec-2-enoyl-[acp] <=> Tetradecanoyl-[acp]. Tetradecanoyl-[acp] + NAD+ <=> trans-Tetradec-2-enoyl-[acp] + NADH + H+ (R04966, EC 1.3.1.9). Catalysed by enoyl-[acyl-carrier protein] reductase I: KUIN1_17400. Alternatively: Tetradecanoyl-[acp] + NADP+ <=> trans-Tetradec-2-enoyl-[acp] + NADPH + H+ (R04967, EC 1.3.1.10). Catalysed by enoyl-[acyl-carrier protein] reductase I: KUIN1_17400.
25) Tetradecanoyl-[acp] + Malonyl-[acyl-carrier protein] => 3-Oxohexadecanoyl-[acp]. Tetradecanoyl-[acp] + Malonyl-[acyl-carrier protein] <=> 3-Oxohexadecanoyl-[acp] + CO2 + Acyl-carrier protein (R04968, EC 2.3.1.179, 2.3.1.41). Catalysed by 3-oxoacyl-[acyl-carrier-protein] synthase I: KUIN1_20030, KUIN1_04350; 3-oxoacyl-[acyl-carrier-protein] synthase II: KUIN1_04320, KUIN1_16320.
26) 3-Oxohexadecanoyl-[acp] <=> (3R)-3-Hydroxypalmitoyl-[acyl-carrier protein]. (3R)-3-Hydroxypalmitoyl-[acyl-carrier protein] + NADP+ <=> 3-Oxohexadecanoyl-[acp] + NADPH + H+ (R04543, EC 1.1.1.100). Catalysed by 3-oxoacyl-[acyl-carrier protein] reductase: fabG_4, KUIN1_35060, fabG_5, fabG_1, fabG_2, fabG_3.
27) (3R)-3-Hydroxypalmitoyl-[acyl-carrier protein] <=> trans-Hexadec-2-enoyl-[acp]. (3R)-3-Hydroxypalmitoyl-[acyl-carrier protein] <=> trans-Hexadec-2-enoyl-[acp] + H2O (R04544, EC 4.2.1.59). Catalysed by 3-hydroxyacyl-[acyl-carrier protein] dehydratase / trans-2-decenoyl-[acyl-carrier protein] isomerase: fabA; 3-hydroxyacyl-[acyl-carrier-protein] dehydratase: fabZ.
28) trans-Hexadec-2-enoyl-[acp] <=> Hexadecanoyl-[acp]. Hexadecanoyl-[acp] + NAD+ <=> trans-Hexadec-2-enoyl-[acp] + NADH + H+ (R04969, EC 1.3.1.9). Catalysed by enoyl-[acyl-carrier protein] reductase I: KUIN1_17400. Alternatively: Hexadecanoyl-[acp] + NADP+ <=> trans-Hexadec-2-enoyl-[acp] + NADPH + H+ (R04970, EC 1.3.1.10). Catalysed by enoyl-[acyl-carrier protein] reductase I: KUIN1_17400.

Fatty acid biosynthesis, initiation (module M00082, complete in this genome)
1) Acetyl-CoA <=> Malonyl-CoA. ATP + Acetyl-CoA + HCO3- <=> ADP + Orthophosphate + Malonyl-CoA (R00742, EC 6.4.1.2). Catalysed by acetyl-CoA carboxylase, biotin carboxylase subunit: accC-1 (KUIN1_27020), KUIN1_44010; acetyl-CoA carboxylase carboxyl transferase subunit alpha: accA (KUIN1_14420); acetyl-CoA carboxylase carboxyl transferase subunit beta: accD (KUIN1_16470); acetyl-CoA carboxylase biotin carboxyl carrier protein: KUIN1_26990, KUIN1_27030, KUIN1_44000; acetyl-CoA/propionyl-CoA/long-chain acyl-CoA carboxylase, biotin carboxylase, biotin carboxyl carrier protein: KUIN1_05110.
2) Malonyl-CoA => Malonyl-[acyl-carrier protein]. Malonyl-CoA + Acyl-carrier protein <=> CoA + Malonyl-[acyl-carrier protein] (R01626, EC 2.3.1.39). Catalysed by [acyl-carrier-protein] S-malonyltransferase: KUIN1_43090, KUIN1_16290.
3) From the substrate of step 1: Acetyl-CoA => Acetyl-[acyl-carrier protein]. Reaction R01624. No gene is listed for this step.
4) Acetyl-[acyl-carrier protein] + Malonyl-[acyl-carrier protein] => Acetoacetyl-[acp]. Reaction R04355 (KUIN1_20030, KUIN1_04350, KUIN1_04320, KUIN1_16320), as in step 1 of module M00083.
  Alternative to steps 3-4: Acetyl-CoA + Malonyl-[acyl-carrier protein] => Acetoacetyl-[acp]. Acetyl-CoA + Malonyl-[acyl-carrier protein] <=> Acetoacetyl-[acp] + CoA + CO2 (R10707, EC 2.3.1.180). Catalysed by 3-oxoacyl-[acyl-carrier-protein] synthase III: KUIN1_34340, KUIN1_50580.

Further reactions
  Hexadecanoic acid => Palmitoyl-CoA. ATP + Hexadecanoic acid + CoA <=> AMP + Palmitoyl-CoA + Diphosphate (R01280, EC 6.2.1.3). Catalysed by long-chain-fatty-acid---CoA ligase: KUIN1_37980, KUIN1_37990.
  Acyl-[acyl-carrier protein] + Malonyl-[acyl-carrier protein] => 3-Oxoacyl-[acyl-carrier protein]. Acyl-[acyl-carrier protein] + Malonyl-[acyl-carrier protein] <=> 3-Oxoacyl-[acyl-carrier protein] + CO2 + Acyl-carrier protein (R02768, EC 2.3.1.179, 2.3.1.41). Catalysed by 3-oxoacyl-[acyl-carrier-protein] synthase I: KUIN1_20030, KUIN1_04350; 3-oxoacyl-[acyl-carrier-protein] synthase II: KUIN1_04320, KUIN1_16320.
  3-Oxoacyl-[acyl-carrier protein] <=> (3R)-3-Hydroxyacyl-[acyl-carrier protein]. (3R)-3-Hydroxyacyl-[acyl-carrier protein] + NADP+ <=> 3-Oxoacyl-[acyl-carrier protein] + NADPH + H+ (R02767, EC 1.1.1.100). Catalysed by 3-oxoacyl-[acyl-carrier protein] reductase: fabG_4, KUIN1_35060, fabG_5, fabG_1, fabG_2, fabG_3.
  (3R)-3-Hydroxyacyl-[acyl-carrier protein] <=> trans-2,3-Dehydroacyl-[acyl-carrier protein]. (3R)-3-Hydroxyacyl-[acyl-carrier protein] <=> trans-2,3-Dehydroacyl-[acyl-carrier protein] + H2O (R10208, EC 4.2.1.59). Catalysed by 3-hydroxyacyl-[acyl-carrier protein] dehydratase / trans-2-decenoyl-[acyl-carrier protein] isomerase: fabA; 3-hydroxyacyl-[acyl-carrier-protein] dehydratase: fabZ.
  trans-2,3-Dehydroacyl-[acyl-carrier protein] <=> Acyl-[acyl-carrier protein]. Acyl-[acyl-carrier protein] + NAD+ <=> trans-2,3-Dehydroacyl-[acyl-carrier protein] + NADH + H+ (R01403, EC 1.3.1.9). Catalysed by enoyl-[acyl-carrier protein] reductase I: KUIN1_17400.
  trans-2,3-Dehydroacyl-[acyl-carrier protein] <=> Acyl-[acyl-carrier protein]. Acyl-[acyl-carrier protein] + NADP+ <=> trans-2,3-Dehydroacyl-[acyl-carrier protein] + NADPH + H+ (R01404, EC 1.3.1.10). Catalysed by enoyl-[acyl-carrier protein] reductase I: KUIN1_17400.
  Hexadecanoyl-[acp] + Malonyl-[acyl-carrier protein] => 3-Oxostearoyl-[acp]. Hexadecanoyl-[acp] + Malonyl-[acyl-carrier protein] <=> 3-Oxostearoyl-[acp] + Acyl-carrier protein + CO2 (R07762, EC 2.3.1.179, 2.3.1.41). Catalysed by 3-oxoacyl-[acyl-carrier-protein] synthase I: KUIN1_20030, KUIN1_04350; 3-oxoacyl-[acyl-carrier-protein] synthase II: KUIN1_04320, KUIN1_16320.
  3-Oxostearoyl-[acp] <=> (3R)-3-Hydroxyoctadecanoyl-[acyl-carrier protein]. 3-Oxostearoyl-[acp] + NADPH + H+ <=> (3R)-3-Hydroxyoctadecanoyl-[acyl-carrier protein] + NADP+ (R07763, EC 1.1.1.100). Catalysed by 3-oxoacyl-[acyl-carrier protein] reductase: fabG_4, KUIN1_35060, fabG_5, fabG_1, fabG_2, fabG_3.
  (3R)-3-Hydroxyoctadecanoyl-[acyl-carrier protein] <=> (2E)-Octadecenoyl-[acp]. (3R)-3-Hydroxyoctadecanoyl-[acyl-carrier protein] <=> (2E)-Octadecenoyl-[acp] + H2O (R07764, EC 2.3.1.-, 4.2.1.-). Catalysed by 3-hydroxyacyl-[acyl-carrier-protein] dehydratase: fabZ.
  (2E)-Octadecenoyl-[acp] <=> Octadecanoyl-[acyl-carrier protein]. (2E)-Octadecenoyl-[acp] + NADH + H+ <=> Octadecanoyl-[acyl-carrier protein] + NAD+ (R07765, EC 1.3.1.9). Catalysed by enoyl-[acyl-carrier protein] reductase I: KUIN1_17400.
  trans-Dec-2-enoyl-[acp] <=> cis-Dec-3-enoyl-[acp] (R07639, EC 5.3.3.14). Catalysed by 3-hydroxyacyl-[acyl-carrier protein] dehydratase / trans-2-decenoyl-[acyl-carrier protein] isomerase: fabA.
  Long-chain fatty acid => Long-chain acyl-CoA. ATP + Long-chain fatty acid + CoA <=> AMP + Diphosphate + Long-chain acyl-CoA (R00390, EC 6.2.1.3). Catalysed by long-chain-fatty-acid---CoA ligase: KUIN1_37980, KUIN1_37990.

Other genes on the map
  acpP_3 (KUIN1_50670): acyl carrier protein [K02078]
  acpP_1 (KUIN1_04460): acyl carrier protein [K02078]
  KUIN1_04470: acyl carrier protein [K02078]
  acpP_2 (KUIN1_16310): acyl carrier protein [K02078]

Modules complete in this genome
  beta-Oxidation, acyl-CoA synthesis (M00086)
  Fatty acid biosynthesis, initiation (M00082)
  Fatty acid biosynthesis, elongation (M00083)
